# Fatty acid metabolism - Sedimentibacter sp. zth1
KEGG pathway sedz01212
Organism: Sedimentibacter sp. zth1 (Prokaryotes > Bacteria > other Bacillota > Sedimentibacter)
Derived from the reference map by orthology, which does not show that the pathway is active here.
Class: Pathway map

Fatty acid biosynthesis, elongation (module M00083, complete in this genome):
(1) Acetyl-[acyl-carrier protein] + Malonyl-[acyl-carrier protein] => Acetoacetyl-[acp]. Acetyl-[acyl-carrier protein] + Malonyl-[acyl-carrier protein] <=> Acetoacetyl-[acp] + CO2 + Acyl-carrier protein (R04355, EC 2.3.1.179). Catalysed by 3-oxoacyl-[acyl-carrier-protein] synthase II: fabF (JYG23_12845).
(2) Acetoacetyl-[acp] => (3R)-3-Hydroxybutanoyl-[acyl-carrier protein]. (3R)-3-Hydroxybutanoyl-[acyl-carrier protein] + NADP+ <=> Acetoacetyl-[acp] + NADPH + H+ (R04533, EC 1.1.1.100). Catalysed by 3-oxoacyl-[acyl-carrier protein] reductase: fabG (JYG23_12840).
(3) (3R)-3-Hydroxybutanoyl-[acyl-carrier protein] => But-2-enoyl-[acyl-carrier protein]. (3R)-3-Hydroxybutanoyl-[acyl-carrier protein] <=> But-2-enoyl-[acyl-carrier protein] + H2O (R04428, EC 4.2.1.59). Catalysed by 3-hydroxyacyl-[acyl-carrier-protein] dehydratase: fabZ (JYG23_12850).
(4) But-2-enoyl-[acyl-carrier protein] => Butyryl-[acp]. Butyryl-[acp] + NAD+ <=> But-2-enoyl-[acyl-carrier protein] + NADH + H+ (R04429, EC 1.3.1.9). Catalysed by enoyl-[acyl-carrier protein] reductase II: fabK (JYG23_12830).
(5) Butyryl-[acp] + Malonyl-[acyl-carrier protein] => 3-Oxohexanoyl-[acp]. Butyryl-[acp] + Malonyl-[acyl-carrier protein] <=> 3-Oxohexanoyl-[acp] + CO2 + Acyl-carrier protein (R04952, EC 2.3.1.179). Catalysed by 3-oxoacyl-[acyl-carrier-protein] synthase II: fabF.
(6) 3-Oxohexanoyl-[acp] => (3R)-3-Hydroxyhexanoyl-[acyl-carrier protein]. (3R)-3-Hydroxyhexanoyl-[acyl-carrier protein] + NADP+ <=> 3-Oxohexanoyl-[acp] + NADPH + H+ (R04953, EC 1.1.1.100). Catalysed by 3-oxoacyl-[acyl-carrier protein] reductase: fabG.
(7) (3R)-3-Hydroxyhexanoyl-[acyl-carrier protein] => trans-Hex-2-enoyl-[acp]. (3R)-3-Hydroxyhexanoyl-[acyl-carrier protein] <=> trans-Hex-2-enoyl-[acp] + H2O (R04954, EC 4.2.1.59). Catalysed by 3-hydroxyacyl-[acyl-carrier-protein] dehydratase: fabZ.
(8) trans-Hex-2-enoyl-[acp] => Hexanoyl-[acp]. Hexanoyl-[acp] + NAD+ <=> trans-Hex-2-enoyl-[acp] + NADH + H+ (R04955, EC 1.3.1.9). Catalysed by enoyl-[acyl-carrier protein] reductase II: fabK.
(9) Hexanoyl-[acp] + Malonyl-[acyl-carrier protein] => 3-Oxooctanoyl-[acp]. Hexanoyl-[acp] + Malonyl-[acyl-carrier protein] <=> 3-Oxooctanoyl-[acp] + CO2 + Acyl-carrier protein (R04957, EC 2.3.1.179). Catalysed by 3-oxoacyl-[acyl-carrier-protein] synthase II: fabF.
(10) 3-Oxooctanoyl-[acp] => (3R)-3-Hydroxyoctanoyl-[acyl-carrier protein]. (3R)-3-Hydroxyoctanoyl-[acyl-carrier protein] + NADP+ <=> 3-Oxooctanoyl-[acp] + NADPH + H+ (R04536, EC 1.1.1.100). Catalysed by 3-oxoacyl-[acyl-carrier protein] reductase: fabG.
(11) (3R)-3-Hydroxyoctanoyl-[acyl-carrier protein] => trans-Oct-2-enoyl-[acp]. (3R)-3-Hydroxyoctanoyl-[acyl-carrier protein] <=> trans-Oct-2-enoyl-[acp] + H2O (R04537, EC 4.2.1.59). Catalysed by 3-hydroxyacyl-[acyl-carrier-protein] dehydratase: fabZ.
(12) trans-Oct-2-enoyl-[acp] => Octanoyl-[acp]. Octanoyl-[acp] + NAD+ <=> trans-Oct-2-enoyl-[acp] + NADH + H+ (R04958, EC 1.3.1.9). Catalysed by enoyl-[acyl-carrier protein] reductase II: fabK.
(13) Octanoyl-[acp] + Malonyl-[acyl-carrier protein] => 3-Oxodecanoyl-[acp]. Octanoyl-[acp] + Malonyl-[acyl-carrier protein] <=> 3-Oxodecanoyl-[acp] + CO2 + Acyl-carrier protein (R04960, EC 2.3.1.179). Catalysed by 3-oxoacyl-[acyl-carrier-protein] synthase II: fabF.
(14) 3-Oxodecanoyl-[acp] => (3R)-3-Hydroxydecanoyl-[acyl-carrier protein]. (3R)-3-Hydroxydecanoyl-[acyl-carrier protein] + NADP+ <=> 3-Oxodecanoyl-[acp] + NADPH (R04534, EC 1.1.1.100). Catalysed by 3-oxoacyl-[acyl-carrier protein] reductase: fabG.
(15) (3R)-3-Hydroxydecanoyl-[acyl-carrier protein] => trans-Dec-2-enoyl-[acp]. (3R)-3-Hydroxydecanoyl-[acyl-carrier protein] <=> trans-Dec-2-enoyl-[acp] + H2O (R04535, EC 4.2.1.59). Catalysed by 3-hydroxyacyl-[acyl-carrier-protein] dehydratase: fabZ.
(16) trans-Dec-2-enoyl-[acp] => Decanoyl-[acp]. Decanoyl-[acp] + NAD+ <=> trans-Dec-2-enoyl-[acp] + NADH + H+ (R04961, EC 1.3.1.9). Catalysed by enoyl-[acyl-carrier protein] reductase II: fabK.
(17) Decanoyl-[acp] + Malonyl-[acyl-carrier protein] => 3-Oxododecanoyl-[acp]. Decanoyl-[acp] + Malonyl-[acyl-carrier protein] <=> 3-Oxododecanoyl-[acp] + CO2 + Acyl-carrier protein (R04963, EC 2.3.1.179). Catalysed by 3-oxoacyl-[acyl-carrier-protein] synthase II: fabF.
(18) 3-Oxododecanoyl-[acp] => (3R)-3-Hydroxydodecanoyl-[acyl-carrier protein]. (3R)-3-Hydroxydodecanoyl-[acyl-carrier protein] + NADP+ <=> 3-Oxododecanoyl-[acp] + NADPH + H+ (R04964, EC 1.1.1.100). Catalysed by 3-oxoacyl-[acyl-carrier protein] reductase: fabG.
(19) (3R)-3-Hydroxydodecanoyl-[acyl-carrier protein] => trans-Dodec-2-enoyl-[acp]. (3R)-3-Hydroxydodecanoyl-[acyl-carrier protein] <=> trans-Dodec-2-enoyl-[acp] + H2O (R04965, EC 4.2.1.59). Catalysed by 3-hydroxyacyl-[acyl-carrier-protein] dehydratase: fabZ.
(20) trans-Dodec-2-enoyl-[acp] => Dodecanoyl-[acyl-carrier protein]. Dodecanoyl-[acyl-carrier protein] + NAD+ <=> trans-Dodec-2-enoyl-[acp] + NADH + H+ (R04724, EC 1.3.1.9). Catalysed by enoyl-[acyl-carrier protein] reductase II: fabK.
(21) Dodecanoyl-[acyl-carrier protein] + Malonyl-[acyl-carrier protein] => 3-Oxotetradecanoyl-[acp]. Dodecanoyl-[acyl-carrier protein] + Malonyl-[acyl-carrier protein] <=> 3-Oxotetradecanoyl-[acp] + CO2 + Acyl-carrier protein (R04726, EC 2.3.1.179). Catalysed by 3-oxoacyl-[acyl-carrier-protein] synthase II: fabF.
(22) 3-Oxotetradecanoyl-[acp] => (3R)-3-Hydroxytetradecanoyl-[acyl-carrier protein]. (3R)-3-Hydroxytetradecanoyl-[acyl-carrier protein] + NADP+ <=> 3-Oxotetradecanoyl-[acp] + NADPH + H+ (R04566, EC 1.1.1.100). Catalysed by 3-oxoacyl-[acyl-carrier protein] reductase: fabG.
(23) (3R)-3-Hydroxytetradecanoyl-[acyl-carrier protein] => trans-Tetradec-2-enoyl-[acp]. (3R)-3-Hydroxytetradecanoyl-[acyl-carrier protein] <=> trans-Tetradec-2-enoyl-[acp] + H2O (R04568, EC 4.2.1.59). Catalysed by 3-hydroxyacyl-[acyl-carrier-protein] dehydratase: fabZ.
(24) trans-Tetradec-2-enoyl-[acp] => Tetradecanoyl-[acp]. Tetradecanoyl-[acp] + NAD+ <=> trans-Tetradec-2-enoyl-[acp] + NADH + H+ (R04966, EC 1.3.1.9). Catalysed by enoyl-[acyl-carrier protein] reductase II: fabK.
(25) Tetradecanoyl-[acp] + Malonyl-[acyl-carrier protein] => 3-Oxohexadecanoyl-[acp]. Tetradecanoyl-[acp] + Malonyl-[acyl-carrier protein] <=> 3-Oxohexadecanoyl-[acp] + CO2 + Acyl-carrier protein (R04968, EC 2.3.1.179). Catalysed by 3-oxoacyl-[acyl-carrier-protein] synthase II: fabF.
(26) 3-Oxohexadecanoyl-[acp] => (3R)-3-Hydroxypalmitoyl-[acyl-carrier protein]. (3R)-3-Hydroxypalmitoyl-[acyl-carrier protein] + NADP+ <=> 3-Oxohexadecanoyl-[acp] + NADPH + H+ (R04543, EC 1.1.1.100). Catalysed by 3-oxoacyl-[acyl-carrier protein] reductase: fabG.
(27) (3R)-3-Hydroxypalmitoyl-[acyl-carrier protein] => trans-Hexadec-2-enoyl-[acp]. (3R)-3-Hydroxypalmitoyl-[acyl-carrier protein] <=> trans-Hexadec-2-enoyl-[acp] + H2O (R04544, EC 4.2.1.59). Catalysed by 3-hydroxyacyl-[acyl-carrier-protein] dehydratase: fabZ.
(28) trans-Hexadec-2-enoyl-[acp] => Hexadecanoyl-[acp]. Hexadecanoyl-[acp] + NAD+ <=> trans-Hexadec-2-enoyl-[acp] + NADH + H+ (R04969, EC 1.3.1.9). Catalysed by enoyl-[acyl-carrier protein] reductase II: fabK.

Fatty acid biosynthesis, initiation (module M00082, partly present):
(1) Acetyl-CoA => Malonyl-CoA. Reaction R00742. No gene is listed for this step.
(2) Malonyl-CoA => Malonyl-[acyl-carrier protein]. Malonyl-CoA + Acyl-carrier protein <=> CoA + Malonyl-[acyl-carrier protein] (R01626, EC 2.3.1.39). Catalysed by [acyl-carrier-protein] S-malonyltransferase: fabD (JYG23_12835), JYG23_13495.
(3) From the substrate of step 1: Acetyl-CoA => Acetyl-[acyl-carrier protein]. Reaction R01624. No gene is listed for this step.
(4) Acetyl-[acyl-carrier protein] + Malonyl-[acyl-carrier protein] => Acetoacetyl-[acp]. Reaction R04355 (fabF), as in step 1 of module M00083.
Alternative to steps 3-4: Acetyl-CoA + Malonyl-[acyl-carrier protein] => Acetoacetyl-[acp]. Acetyl-CoA + Malonyl-[acyl-carrier protein] <=> Acetoacetyl-[acp] + CoA + CO2 (R10707, EC 2.3.1.180). Catalysed by 3-oxoacyl-[acyl-carrier-protein] synthase III: JYG23_12820.

Further reactions:
Hexanoyl-CoA => trans-Hex-2-enoyl-CoA. Hexanoyl-CoA + FAD <=> trans-Hex-2-enoyl-CoA + FADH2 (R04751, EC 1.3.8.1). Catalysed by butyryl-CoA dehydrogenase: JYG23_08425.
3-Oxohexanoyl-CoA <=> Butanoyl-CoA + Acetyl-CoA. Acetyl-CoA + Butanoyl-CoA <=> CoA + 3-Oxohexanoyl-CoA (R01177, EC 2.3.1.9). Catalysed by acetyl-CoA C-acetyltransferase: JYG23_11205.
Butanoyl-CoA <=> Crotonoyl-CoA. Butanoyl-CoA + FAD <=> FADH2 + Crotonoyl-CoA (R01175, EC 1.3.8.1). Catalysed by butyryl-CoA dehydrogenase: JYG23_08425.
Acetoacetyl-CoA <=> Acetyl-CoA. 2 Acetyl-CoA <=> CoA + Acetoacetyl-CoA (R00238, EC 2.3.1.9). Catalysed by acetyl-CoA C-acetyltransferase: JYG23_11205.
Hexadecanoyl-[acp] => 3-Oxostearoyl-[acp]. Hexadecanoyl-[acp] + Malonyl-[acyl-carrier protein] <=> 3-Oxostearoyl-[acp] + Acyl-carrier protein + CO2 (R07762, EC 2.3.1.179). Catalysed by 3-oxoacyl-[acyl-carrier-protein] synthase II: fabF.
3-Oxostearoyl-[acp] => (3R)-3-Hydroxyoctadecanoyl-[acyl-carrier protein]. 3-Oxostearoyl-[acp] + NADPH + H+ <=> (3R)-3-Hydroxyoctadecanoyl-[acyl-carrier protein] + NADP+ (R07763, EC 1.1.1.100). Catalysed by 3-oxoacyl-[acyl-carrier protein] reductase: fabG.
(3R)-3-Hydroxyoctadecanoyl-[acyl-carrier protein] => (2E)-Octadecenoyl-[acp]. (3R)-3-Hydroxyoctadecanoyl-[acyl-carrier protein] <=> (2E)-Octadecenoyl-[acp] + H2O (R07764, EC 2.3.1.-, 4.2.1.-). Catalysed by 3-hydroxyacyl-[acyl-carrier-protein] dehydratase: fabZ.
(2E)-Octadecenoyl-[acp] => Octadecanoyl-[acyl-carrier protein]. (2E)-Octadecenoyl-[acp] + NADH + H+ <=> Octadecanoyl-[acyl-carrier protein] + NAD+ (R07765, EC 1.3.1.9). Catalysed by enoyl-[acyl-carrier protein] reductase II: fabK.

Modules complete in this genome:
Fatty acid biosynthesis, elongation (M00083)
